Path2Models BMID000000140784: Insect hormone biosynthesis
Organism: Bacillus clausii (strain KSM-K16)
1 reaction.
The model assigns no subsystems; reactions are grouped by the KEGG pathway of their KEGG reaction, so a group may be only a fragment of its pathway. Arrows are two-way because the pipeline did not curate directions.

reaction | equation | compartment | EC | gene rule | PMID
2-trans,6-trans-farnesol:NADP+ 1-oxidoreductase | H(+) + (2E,6E)-farnesal + NADPH <-> (2E,6E)-farnesol + NADP(+) | intracellular | 1.1.1.216 | - | -